De Novo Triacylglycerol Biosynthesis TG(14:1(9Z)/18:4(6Z,9Z,12Z,15Z)/22:0) (SMP0064581, PW065591)

Organism: Mus musculus
Category: Metabolic

Summary
A triglyceride (TG, triacylglycerol, TAG, or triacylglyceride) is an ester derived from glycerol and three fatty acids. Triglycerides are the main constituents of body fat in humans and other animals, as well as vegetable fat. They are also present in the blood to enable the bidirectional transference of adipose fat and blood glucose from the liver, and are a major component of human skin oils (Wikipedia). De novo biosynthesis of triglycerides is also known as the phosphatidic acid pathway, and it is mainly associated with the liver and adipose tissue. All membrane-localized enzymes are coloured dark green in the image. First, dihydroxyacetone phosphate (or glycerone phosphate) from glycolysis is used by the cytosolic enzyme glycerol-3-phosphate dehydrogenase [NAD(+)] to synthesize sn-glycerol 3-phosphate. Second, the mitochondrial outer membrane enzyme glycerol-3-phosphate acyltransferase esterifies an acyl-group to the sn-1 position of sn-glycerol 3-phosphate to form 1-acyl-sn-glycerol 3-phosphate (lysophosphatidic acid or LPA). The next three steps are localized to the endoplasmic reticulum membrane. The enzyme 1-acyl-sn-glycerol-3-phosphate acyltransferase converts LPA into phosphatidic acid (1,2-diacyl-sn-glycerol 3-phosphate) by esterifying an acyl-group to the sn-2 position of the glycerol backbone. Next, magnesium-dependent phosphatidate phosphatase catalyzes the conversion of phosphatidic acid into diacylglycerol. Last, the enzyme diacylglycerol O-acyltransferase synthesizes triacylglycerol from diacylglycerol and a fatty acyl-CoA.

Proteins
Diacylglycerol O-acyltransferase 1 (Dgat1, Q9Z2A7); Glycerol-3-phosphate acyltransferase 1, mitochondrial (Gpam, Q61586); Phosphatidate phosphatase LPIN1 (Lpin1, Q91ZP3); 1-acyl-sn-glycerol-3-phosphate acyltransferase beta (Agpat2, Q8K3K7); Glycerol-3-phosphate dehydrogenase [NAD(+)], cytoplasmic (Gpd1, P13707)

Metabolites
Coenzyme A; DG(14:1(9Z)/18:4(6Z,9Z,12Z,15Z)/0:0); Dihydroxyacetone phosphate; Docosanoyl-CoA; Glycerol 3-phosphate; Hydrogen Ion; LPA(14:1(9Z)/0:0); Myristoleoyl-CoA; NAD; NADH; PA(14:1(9Z)/18:4(6Z,9Z,12Z,15Z)); Phosphate; Stearidonoyl-CoA; TG(14:1(9Z)/18:4(6Z,9Z,12Z,15Z)/22:0); Water

Reactions
1. NADH + Dihydroxyacetone phosphate + Hydrogen Ion => NAD + Glycerol 3-phosphate; catalysed by Glycerol-3-phosphate dehydrogenase [NAD(+)], cytoplasmic (Gpd1)
2. Myristoleoyl-CoA + Glycerol 3-phosphate => Coenzyme A + LPA(14:1(9Z)/0:0); catalysed by Glycerol-3-phosphate acyltransferase 1, mitochondrial (Gpam)
3. Transport: LPA(14:1(9Z)/0:0) [Mitochondrial Outer Membrane] => LPA(14:1(9Z)/0:0) [Endoplasmic Reticulum Membrane]
4. LPA(14:1(9Z)/0:0) + Stearidonoyl-CoA => Coenzyme A + PA(14:1(9Z)/18:4(6Z,9Z,12Z,15Z)); catalysed by 1-acyl-sn-glycerol-3-phosphate acyltransferase beta (Agpat2)
5. Water + PA(14:1(9Z)/18:4(6Z,9Z,12Z,15Z)) => DG(14:1(9Z)/18:4(6Z,9Z,12Z,15Z)/0:0) + Phosphate; catalysed by Phosphatidate phosphatase LPIN1 (Lpin1)
6. DG(14:1(9Z)/18:4(6Z,9Z,12Z,15Z)/0:0) + Docosanoyl-CoA => Coenzyme A + TG(14:1(9Z)/18:4(6Z,9Z,12Z,15Z)/22:0); catalysed by Diacylglycerol O-acyltransferase 1 (Dgat1)

Linked pathways
Glycolysis via Dihydroxyacetone phosphate